Path2Models BMID000000142357: Peptidoglycan biosynthesis
Organism: Chlamydia trachomatis D/SotonD6
13 reactions and 15 genes.
The model assigns no subsystems; reactions are grouped by the KEGG pathway of their KEGG reaction, so a group may be only a fragment of its pathway. Arrows are two-way because the pipeline did not curate directions.

1. UDP-N-acetylmuramoyl-L-alanyl-D-glutamyl-meso-2,6-diaminoheptanedioate:D-alanyl-D-alanine ligase(ADP-forming) (MNXR5251_i), EC 6.3.2.10, 6.3.2.15
   H(+) + UDP-N-acetylmuramoyl-L-alanyl-D-glutamyl-6-carboxy-L-lysyl-D-alanyl-D-alanine + ADP + phosphate <=> UDP-N-acetylmuramoyl-L-alanyl-D-gamma-glutamyl-meso-2,6-diaminoheptanedioate(4-) + ATP + D-alanyl-D-alanine  (intracellular)
   Genes: SOTOND6_00809 or MetaCyc_GJU4_805_MONOMER
   KEGG R04617

2. UDP-N-acetylmuramoyl-L-alanyl-D-glutamyl-L-lysine:alanyl-D-alanine ligase (ADP-forming) (MNXR56012_i), EC 6.3.2.10
   H(+) + ADP + UDP-N-acetyl-alpha-D-muramoyl-L-alanyl-gamma-D-glutamyl-L-lysyl-D-alanyl-D-alanine + phosphate <=> ATP + D-alanyl-D-alanine + UDP-N-acetylmuramoyl-L-alanyl-D-gamma-glutamyl-L-lysine(3-)  (intracellular)
   Genes: SOTOND6_00809
   KEGG R04573

3. D-alanine:D-alanine ligase (ADP-forming) (MNXR614_i), EC 6.3.2.4
   H(+) + D-alanyl-D-alanine + ADP + phosphate <=> 2 D-alanine zwitterion + ATP  (intracellular)
   Genes: MetaCyc_GJU4_811_MONOMER
   KEGG R01150

4. UDP-N-acetylmuramoyl-L-alanyl-D-glutamate:(L)-meso-2,6-diaminoheptanedioate gamma-ligase (ADP-forming) (MNXR5186_i), EC 6.3.2.13
   H(+) + UDP-N-acetylmuramoyl-L-alanyl-D-gamma-glutamyl-meso-2,6-diaminoheptanedioate(4-) + ADP + phosphate <=> ATP + meso-2,6-diaminopimelic acid dizwitterion + UDP-N-acetylmuramoyl-L-alanyl-D-glutamate(4-)  (intracellular)
   Genes: SOTOND6_00278 or MetaCyc_GJU4_283_MONOMER
   KEGG R02788

5. UDP-N-acetylmuramoyl-L-alanine:D-glutamate ligase(ADP-forming) (MNXR5205_i), EC 6.3.2.9
   H(+) + ADP + phosphate + UDP-N-acetylmuramoyl-L-alanyl-D-glutamate(4-) <=> UDP-N-acetylmuramoyl-L-alaninate(3-) + ATP + D-glutamate  (intracellular)
   Genes: SOTOND6_00811 or MetaCyc_GJU4_807_MONOMER
   KEGG R02783

6. UDP-N-acetylmuramate:L-alanine ligase (ADP-forming) (MNXR55986_i), EC 6.3.2.8
   H(+) + UDP-N-acetylmuramoyl-L-alaninate(3-) + ADP + phosphate <=> ATP + L-alanine zwitterion + UDP-N-acetyl-alpha-D-muramate  (intracellular)
   Genes: MetaCyc_GJU4_811_MONOMER
   KEGG R03193

7. UDP-N-acetylmuramate:NADP+ oxidoreductase (MNXR56251_i), EC 1.1.1.158
   H(+) + NADH(2-) + UDP-N-acetyl-3-O-(1-carboxylatovinyl)-alpha-D-glucosamine <=> UDP-N-acetyl-alpha-D-muramate + NAD(+)  (intracellular)
   Genes: SOTOND6_00887
   KEGG R03191

8. UDP-N-acetylmuramate:NADP+ oxidoreductase (MNXR55988_i), EC 1.1.1.158
   H(+) + UDP-N-acetyl-3-O-(1-carboxylatovinyl)-alpha-D-glucosamine + NADPH <=> NADP(+) + UDP-N-acetyl-alpha-D-muramate  (intracellular)
   Genes: SOTOND6_00887 or MetaCyc_GJU4_885_MONOMER
   KEGG R03192

9. UDP-N-acetyl-D-glucosamine:N-acetyl-alpha-D-muramyl(oyl-L-Ala-gamma-D-Glu-L-Lys-D-Ala-D-Ala)-diphosphoundecaprenol 4-beta-N-acetylglucosaminlytransferase (MNXR55984_i), EC 2.4.1.227
   H(+) + undecaprenyldiphosphonato-N-acetyl-(N-acetylglucosaminyl)muramoyl-L-alanyl-gamma-D-glutamyl-L-lysyl-D-alanyl-D-alanine + UDP <=> undecaprenyldiphosphonato-N-acetylmuramoyl-L-alanyl-D-gamma-glutamyl-L-lysyl-D-alanyl-D-alanine + UDP-N-acetyl-alpha-D-glucosamine(2-)  (intracellular)
   Genes: SOTOND6_00814 or MetaCyc_GJU4_810_MONOMER
   KEGG R05662, R06173

10. UDPMurAc(oyl-L-Ala-D-gamma-Glu-L-Lys-D-Ala-D-Ala):undecaprenyl-phosphate phospho-N-acetylmuramoyl-pentapeptide-transferase (MNXR59903_i), EC 2.7.8.13
   undecaprenyldiphosphonato-N-acetylmuramoyl-L-alanyl-D-gamma-glutamyl-L-lysyl-D-alanyl-D-alanine + UMP(2-) <=> UDP-N-acetyl-alpha-D-muramoyl-L-alanyl-gamma-D-glutamyl-L-lysyl-D-alanyl-D-alanine + ditrans,octacis-undecaprenyl phosphate  (intracellular)
   Genes: SOTOND6_00810
   KEGG R05629

11. UDP-N-acetylmuramoyl-L-alanyl-gamma-D-glutamyl-meso-2,6-diaminopimeloyl-D-alanyl-D-alanine:undecaprenyl-phosphate phospho-N-acetylmuramoyl-pentapeptide-transferase (MNXR36199_i), EC 2.7.8.13
   UDP-N-acetylmuramoyl-L-alanyl-D-glutamyl-6-carboxy-L-lysyl-D-alanyl-D-alanine + ditrans,octacis-undecaprenyl phosphate <=> N-acetylmuramoyl-L-alanyl-D-glutamyl-meso-2,6-diaminopimelyl-D-alanyl-D-alanine-diphosphoundecaprenol + UMP(2-)  (intracellular)
   Genes: SOTOND6_00810 or MetaCyc_GJU4_806_MONOMER
   KEGG R05630

12. UDP-N-acetyl-D-glucosamine:undecaprenyl-diphospho-N-acetylmuramoyl-L-alanyl-gamma-D-glutamyl-meso-2,6-diaminopimeloyl-D-alanyl-D-alanine 4-beta-N-acetylglucosaminlytransferase (MNXR55985_i), EC 2.4.1.227
   H(+) + N-acetylmuramoyl-L-alanyl-D-glutamyl-meso-2,6-diaminopimelyl-D-alanyl-D-alanine-diphosphoundecaprenyl-N-acetylglucosamine + UDP <=> N-acetylmuramoyl-L-alanyl-D-glutamyl-meso-2,6-diaminopimelyl-D-alanyl-D-alanine-diphosphoundecaprenol + UDP-N-acetyl-alpha-D-glucosamine(2-)  (intracellular)
   Genes: SOTOND6_00814 or MetaCyc_GJU4_810_MONOMER
   KEGG R05032, R06174

13. Phosphoenolpyruvate:UDP-N-acetyl-D-glucosamine 1-carboxyvinyl-transferase (MNXR55980_i), EC 2.5.1.7
   UDP-N-acetyl-alpha-D-glucosamine(2-) + phosphoenolpyruvate <=> UDP-N-acetyl-3-O-(1-carboxylatovinyl)-alpha-D-glucosamine + phosphate  (intracellular)
   Genes: SOTOND6_00479 or MetaCyc_GJU4_482_MONOMER
   KEGG R00660

Genes: SOTOND6_00809, MetaCyc_GJU4_805_MONOMER, SOTOND6_00278, MetaCyc_GJU4_283_MONOMER, SOTOND6_00479, MetaCyc_GJU4_482_MONOMER, SOTOND6_00887, MetaCyc_GJU4_885_MONOMER, SOTOND6_00814, MetaCyc_GJU4_810_MONOMER, SOTOND6_00810, SOTOND6_00811, MetaCyc_GJU4_807_MONOMER, MetaCyc_GJU4_806_MONOMER, MetaCyc_GJU4_811_MONOMER